Cardiolipin Biosynthesis CL(12:0/12:0/i-13:0/18:2(9Z,11Z)) (SMP0189286)

Organism: Homo sapiens
Category: Metabolite Pathway / Metabolic

Reactions among these elements:
1. Dihydroxyacetone phosphate + NADH => Glycerol 3-phosphate + NAD; catalyst: Glycerol-3-phosphate dehydrogenase [NAD(+)], cytoplasmic (GPD1)
2. Lauroyl-CoA + Glycerol 3-phosphate => Coenzyme A + LysoPA(12:0/0:0); catalyst: Glycerol-3-phosphate acyltransferase (GPAM), glycerol-3-phosphate acyltransferase
3. LysoPA(12:0/0:0) + Lauroyl-CoA => Coenzyme A + PA(12:0/12:0); catalyst: 1-Acyl-sn-glycerol-3-phosphate acyltransferase epsilon

Proteins:
Glycerol-3-phosphate dehydrogenase [NAD(+)], cytoplasmic (GPD1, P21695); 1-Acyl-sn-glycerol-3-phosphate acyltransferase epsilon (AGPAT5, Q9NUQ2); Phosphatidate cytidylyltransferase 2 (CDS2, O95674); CDP-diacylglycerol--glycerol-3-phosphate 3-phosphatidyltransferase, mitochondrial (PGS1, Q32NB8); Phosphatidylglycerophosphatase and protein-tyrosine phosphatase 1 (PTPMT1, Q8WUK0); Cardiolipin synthase (CRLS1, Q9UJA2); Glycerol-3-phosphate acyltransferase

Genes in the diagram:
GPAM

Metabolites:
CDP-DG(12:0/12:0); CDP-DG(i-13:0/18:2(9Z,11Z)); Coenzyme A; Cytidine monophosphate; Cytidine triphosphate; Dihydroxyacetone phosphate; Glycerol 3-phosphate; Hydrogen Ion; Lauroyl-CoA; LysoPA(12:0/0:0); NAD; NADH; PA(12:0/12:0); PG(16:0/16:0); PGP(12:0/12:0); Phosphate; Pyrophosphate; Water

Summary:
Cardiolipin (CL) is an important component of the inner mitochondrial membrane where it constitutes about 20% of the total lipid composition. It is essential for the optimal function of numerous enzymes that are involved in mitochondrial energy metabolism (Wikipedia). Cardiolipin biosynthesis occurs mainly in the mitochondria, but there also exists an alternative synthesis route for CDP-diacylglycerol that takes place in the endoplasmic reticulum. This second route may supplement this pathway. All membrane-localized enzymes are coloured dark green in the image. First, dihydroxyacetone phosphate (or glycerone phosphate) from glycolysis is used by the cytosolic enzyme glycerol-3-phosphate dehydrogenase [NAD(+)] to synthesize sn-glycerol 3-phosphate. Second, the mitochondrial outer membrane enzyme glycerol-3-phosphate acyltransferase esterifies an acyl-group to the sn-1 position of sn-glycerol 3-phosphate to form 1-acyl-sn-glycerol 3-phosphate (lysophosphatidic acid or LPA). Third, the enzyme 1-acyl-sn-glycerol-3-phosphate acyltransferase converts LPA into phosphatidic acid (PA or 1,2-diacyl-sn-glycerol 3-phosphate) by esterifying an acyl-group to the sn-2 position of the glycerol backbone. PA is then transferred to the inner mitochondrial membrane to continue cardiolipin synthesis. Fourth, magnesium-dependent phosphatidate cytidylyltransferase catalyzes the conversion of PA into CDP-diacylglycerol. Fifth, CDP-diacylglycerol--glycerol-3-phosphate 3-phosphatidyltransferase synthesizes phosphatidylglycerophosphate (PGP). Sixth, phosphatidylglycerophosphatase and protein-tyrosine phosphatase dephosphorylates PGP to form phosphatidylglycerol (PG). Last, cardiolipin synthase catalyzes the synthesis of cardiolipin by transferring a phosphatidyl group from a second CDP-diacylglycerol to PG. It requires a divalent metal cation cofactor.

References:
PMID 16678169, PMID 21173190, PMID 22409430, PMID 18238778, PMID 24549054, PMID 7772607, PMID 14702039, PMID 17974005